iMM904_NADcorrected_1127_FTHFLm_Rintala_Aerobic (tlawrence3/Tasmanian-Devil): Transport Extracellular
Organism: Saccharomyces cerevisiae S288C
140 reactions and 93 genes.

reaction | equation | compartment | EC | gene rule | PMID
2 methylbutyl transport extracellular | 2 methylbutyl acetate [cytoplasm] → 2 methylbutyl acetate [extracellular] | several | - | - | -
2 Methylbutanal transport extracellular | 2_methylbutyraldehyde [cytoplasm] ⇌ 2_methylbutyraldehyde [extracellular] | several | - | - | -
2 methyl 1 butanol transport extracellular | 2 methyl 1 butanol [cytoplasm] ⇌ 2 methyl 1 butanol [extracellular] | several | - | - | -
2 methylpropanal transport extracellular | 2_methylpropanal [cytoplasm] ⇌ 2_methylpropanal [extracellular] | several | - | - | -
2 phenylethanol reversible transport | 2_phenylethanol [extracellular] ⇌ 2_phenylethanol [cytoplasm] | several | - | - | -
2 Isopropylmalate transport diffusion | 3 Carboxy 3 hydroxy 4 methylpentanoate [cytoplasm] ⇌ 3 Carboxy 3 hydroxy 4 methylpentanoate [extracellular] | several | - | - | -
3 methylbutanal transport extracellular | 3_Methylbutanal [cytoplasm] ⇌ 3_Methylbutanal [extracellular] | several | - | - | -
3mop reversible trasport | S 3 Methyl 2 oxopentanoate [extracellular] ⇌ S 3 Methyl 2 oxopentanoate [cytoplasm] | several | - | - | -
4 Aminobenzoate mitochondrial transport via diffusion | 4_Aminobenzoate [cytoplasm] ⇌ 4_Aminobenzoate [extracellular] | several | - | - | -
5 Aminolevulinate transport in via proton symport | 5 Amino 4 oxopentanoate [extracellular] + H [extracellular] → 5 Amino 4 oxopentanoate [cytoplasm] + H [cytoplasm] | several | - | UGA4 | -
L arabinitol transport via passive diffusion | L_Arabinitol [extracellular] ⇌ L_Arabinitol [cytoplasm] | several | - | - | -
4 aminobutyrate reversible transport in via proton symport | 4_Aminobutanoate [extracellular] + H [extracellular] ⇌ 4_Aminobutanoate [cytoplasm] + H [cytoplasm] | several | - | PUT4 or UGA4 | -
acetaldehyde reversible transport | Acetaldehyde [extracellular] ⇌ Acetaldehyde [cytoplasm] | several | - | - | -
acetic ester transport extracellular | Acetic_ester [cytoplasm] → Acetic_ester [extracellular] | several | - | - | -
acetate reversible transport via proton symport | Acetate [extracellular] + H [extracellular] ⇌ Acetate [cytoplasm] + H [cytoplasm] | several | - | BPH1 | -
acetate transporter | Acetate [extracellular] ⇌ Acetate [cytoplasm] | several | - | ADY2 | -
adenine transport in via proton symport | Adenine [extracellular] + H [extracellular] → Adenine [cytoplasm] + H [cytoplasm] | several | - | FCY2 or FCY21 or FCY22 or TPN1 | -
adenosine transport in via proton symport | Adenosine [extracellular] + H [extracellular] → Adenosine [cytoplasm] + H [cytoplasm] | several | - | FUN26 | -
L alanine reversible transport via proton symport | L_Alanine [extracellular] + H [extracellular] ⇌ L_Alanine [cytoplasm] + H [cytoplasm] | several | - | GAP1 or DIP5 or AGP1 or TAT2 or PUT4 | -
allantoin irreversible uniport | Allantoin [extracellular] → Allantoin [cytoplasm] | several | - | DAL4 | -
allantoate irreversible uniport | Allantoate [extracellular] → Allantoate [cytoplasm] | several | - | DAL5 | -
S adenosyl L methionine transport in via proton symport | S Adenosyl L methionine [extracellular] + H [extracellular] → S Adenosyl L methionine [cytoplasm] + H [cytoplasm] | several | - | SAM3 | -
L arabinoase extracellular transport | L_Arabinose [extracellular] ⇌ L_Arabinose [cytoplasm] | several | - | - | -
L arganine reversible transport via proton symport | L_Arginine [extracellular] + H [extracellular] ⇌ L_Arginine [cytoplasm] + H [cytoplasm] | several | - | GAP1 or CAN1 or ALP1 | -
L asparagine reversible transport via proton symport | L_Asparagine [extracellular] + H [extracellular] ⇌ L_Asparagine [cytoplasm] + H [cytoplasm] | several | - | GAP1 or AGP1 or GNP1 or DIP5 | -
L aspartate reversible transport via proton symport | L_Aspartate [extracellular] + H [extracellular] ⇌ L_Aspartate [cytoplasm] + H [cytoplasm] | several | - | AGP3 or GAP1 or DIP5 | -
ATPase cytosolic | ATP [cytoplasm] + H2O [cytoplasm] → ADP [cytoplasm] + H [extracellular] + Phosphate [cytoplasm] | several | 3.6.1.15, 3.6.1.3, 3.6.1.5 | (PMP1 and PMP2 and PMA1) or (PMP1 and PMP2 and PMA2) | -
R R butanediol transport | R R 2 3 Butanediol [cytoplasm] ⇌ R R 2 3 Butanediol [extracellular] | several | - | - | -
choline transport via proton symport | Choline [extracellular] + H [extracellular] → Choline [cytoplasm] + H [cytoplasm] | several | - | HNM1 | -
citrate reversible transport via symport | Citrate [extracellular] + H [extracellular] ⇌ Citrate [cytoplasm] + H [cytoplasm] | several | - | - | -
CO2 transporter via diffusion | CO2 [extracellular] ⇌ CO2 [cytoplasm] | several | - | - | -
cytosine transport in via proton symport | Cytosine [extracellular] + H [extracellular] → Cytosine [cytoplasm] + H [cytoplasm] | several | - | FCY2 or FCY21 or FCY22 or TPN1 | -
L cysteine reversible transport via proton symport | L_Cysteine [extracellular] + H [extracellular] ⇌ L_Cysteine [cytoplasm] + H [cytoplasm] | several | - | GAP1 or GNP1 or BAP2 or BAP3 or TAT1 or TAT2 | -
cytidine transport in via proton symport | Cytidine [extracellular] + H [extracellular] → Cytidine [cytoplasm] + H [cytoplasm] | several | - | FUN26 | -
deoxyadenosine transport in via proton symport | Deoxyadenosine [extracellular] + H [extracellular] → Deoxyadenosine [cytoplasm] + H [cytoplasm] | several | - | - | -
deoxycytidine transport in via proton symport | Deoxycytidine [extracellular] + H [extracellular] → Deoxycytidine [cytoplasm] + H [cytoplasm] | several | - | - | -
deoxyguanosine transport in via proton symport | Deoxyguanosine [extracellular] + H [extracellular] → Deoxyguanosine [cytoplasm] + H [cytoplasm] | several | - | - | -
deoxyinosine transport in via proton symport | Deoxyinosine [extracellular] + H [extracellular] → Deoxyinosine [cytoplasm] + H [cytoplasm] | several | - | - | -
dTTP reversible uniport | dTTP [extracellular] ⇌ dTTP [cytoplasm] | several | - | - | -
deoxyuridine transport in via proton symport | Deoxyuridine [extracellular] + H [extracellular] → Deoxyuridine [cytoplasm] + H [cytoplasm] | several | - | - | -
D lactate transport via proton symport | H [extracellular] + D_Lactate [extracellular] ⇌ H [cytoplasm] + D_Lactate [cytoplasm] | several | - | JEN1 | -
episterol reversible transport | episterol [extracellular] ⇌ episterol [cytoplasm] | several | - | AUS1 or PDR11 | -
ergosterol reversible transport | Ergosterol [extracellular] ⇌ Ergosterol [cytoplasm] | several | - | PDR11 or AUS1 | -
ethanolamine transport via diffusion extracellular | Ethanolamine [extracellular] ⇌ Ethanolamine [cytoplasm] | several | - | - | -
ethanol reversible transport | Ethanol [extracellular] ⇌ Ethanol [cytoplasm] | several | - | - | -
iron II transport | Fe2 [extracellular] → Fe2 [cytoplasm] | several | - | FET4 | -
fecosterol reversible transport | fecosterol [extracellular] ⇌ fecosterol [cytoplasm] | several | - | AUS1 or PDR11 | -
formate transport via diffusion | Formate [extracellular] ⇌ Formate [cytoplasm] | several | - | - | -
D fructose transport in via proton symport | D_Fructose [extracellular] + H [extracellular] → D_Fructose [cytoplasm] + H [cytoplasm] | several | - | HXT1 or HXT10 or HXT11 or HXT13 or HXT15 or HXT16 or HXT17 or HXT2 or HXT3 or HXT4 or HXT5 or HXT6 or HXT7 or HXT8 or HXT9 | -
fumarate reversible transport via symport | Fumarate [extracellular] + H [extracellular] ⇌ Fumarate [cytoplasm] + H [cytoplasm] | several | - | - | -
glycero 3 phosphocholine transport extracellular to cytosol | sn Glycero 3 phosphocholine [extracellular] ⇌ sn Glycero 3 phosphocholine [cytoplasm] | several | - | GIT1 | -
D galactose transport in via proton symport | D_Galactose [extracellular] + H [extracellular] → D_Galactose [cytoplasm] + H [cytoplasm] | several | - | GAL2 or HXT10 or HXT11 or HXT14 or HXT9 or STL1 | -
D glucosamine 6 phosphate reversible uniport | D Glucosamine 6 phosphate [extracellular] ⇌ D Glucosamine 6 phosphate [cytoplasm] | several | - | - | -
Glycoaldehydye reversible transport | Glycolaldehyde [extracellular] ⇌ Glycolaldehyde [cytoplasm] | several | - | - | -
glucose transport uniport | D_Glucose [extracellular] → D_Glucose [cytoplasm] | several | - | HXT4 or GAL2 or HXT11 or STL1 or HXT1 or HXT13 or HXT15 or HXT16 or HXT10 or HXT17 or HXT2 or HXT3 or HXT5 or HXT6 or HXT7 or HXT8 or HXT9 | -
L glutamine reversible transport via proton symport | L_Glutamine [extracellular] + H [extracellular] ⇌ L_Glutamine [cytoplasm] + H [cytoplasm] | several | - | GAP1 or AGP1 or GNP1 or DIP5 | -
L glutamate transport via proton symport reversible | L_Glutamate [extracellular] + H [extracellular] ⇌ L_Glutamate [cytoplasm] + H [cytoplasm] | several | - | AGP3 or STL1 or GAP1 or AGP1 or DIP5 | -
glyoxylate transport | Glyoxylate [cytoplasm] ⇌ Glyoxylate [extracellular] | several | - | - | -
glycine reversible transport via proton symport | Glycine [extracellular] + H [extracellular] ⇌ Glycine [cytoplasm] + H [cytoplasm] | several | - | GAP1 or TAT2 or DIP5 or PUT4 | -
guanosine transport in via proton symport | Guanosine [extracellular] + H [extracellular] → Guanosine [cytoplasm] + H [cytoplasm] | several | - | - | -
oxidized glutathione irreversible uniport | Oxidized_glutathione [extracellular] → Oxidized_glutathione [cytoplasm] | several | - | - | -
glutathione transport | Reduced_glutathione [extracellular] → Reduced_glutathione [cytoplasm] | several | - | OPT1 | -
guanine reversible transport via proton symport | Guanine [extracellular] + H [extracellular] ⇌ Guanine [cytoplasm] + H [cytoplasm] | several | - | FCY2 or FCY21 or FCY22 or TPN1 | -
H2O transport via diffusion | H2O [extracellular] ⇌ H2O [cytoplasm] | several | - | AQY1 or AQY2 | -
Hexadecanoate n C160 transport in via uniport | Hexadecanoate n C160 [extracellular] → Hexadecanoate n C160 [cytoplasm] | several | - | - | -
hexadecenoate n C161 transport in via uniport | Hexadecenoate n C161 [extracellular] → Hexadecenoate n C161 [cytoplasm] | several | - | - | -
L histidine reversible transport via proton symport | H [extracellular] + L_Histidine [extracellular] ⇌ H [cytoplasm] + L_Histidine [cytoplasm] | several | - | HIP1 or GAP1 or AGP1 or TAT1 | -
hypoxanthine reversible transport via proton symport | H [extracellular] + Hypoxanthine [extracellular] ⇌ H [cytoplasm] + Hypoxanthine [cytoplasm] | several | - | - | -
Isoamyl acetate transport extracellular | isoamyl_acetate [cytoplasm] → isoamyl_acetate [extracellular] | several | - | - | -
isoamyl alcohol transport extracellular | Isoamyl_alcohol [cytoplasm] ⇌ Isoamyl_alcohol [extracellular] | several | - | - | -
Isobutyl acetate transport extracellular | isobutyl_acetate [cytoplasm] → isobutyl_acetate [extracellular] | several | - | - | -
isobutyl alcohol transport extracellular | isobutyl_alcohol [cytoplasm] ⇌ isobutyl_alcohol [extracellular] | several | - | - | -
Indoleacetaldehyde transport extracellular | Indole 3 acetaldehyde [cytoplasm] ⇌ Indole 3 acetaldehyde [extracellular] | several | - | - | -
L isoleucine reversible transport via proton symport | H [extracellular] + L_Isoleucine [extracellular] ⇌ H [cytoplasm] + L_Isoleucine [cytoplasm] | several | - | TAT1 or GAP1 or AGP1 or BAP2 or BAP3 | -
Tryptophol transport extracellular | Indole 3 ethanol [cytoplasm] ⇌ Indole 3 ethanol [extracellular] | several | - | - | -
inositol transport in via proton symport | H [extracellular] + myo_Inositol [extracellular] → H [cytoplasm] + myo_Inositol [cytoplasm] | several | - | ITR1 or ITR2 | -
inosine transport in via proton symport | H [extracellular] + Inosine [extracellular] → H [cytoplasm] + Inosine [cytoplasm] | several | - | - | -
lanosterol reversible transport | Lanosterol [extracellular] ⇌ Lanosterol [cytoplasm] | several | - | AUS1 or PDR11 | -
L leucine reversible transport via proton symport | H [extracellular] + L_Leucine [extracellular] ⇌ H [cytoplasm] + L_Leucine [cytoplasm] | several | - | TAT1 or GAP1 or AGP1 or BAP2 or BAP3 or GNP1 | -
L lysine reversible transport via proton symport | H [extracellular] + L_Lysine [extracellular] ⇌ H [cytoplasm] + L_Lysine [cytoplasm] | several | - | LYP1 or GAP1 | -
L lactate reversible transport via proton symport | H [extracellular] + L_Lactate [extracellular] ⇌ H [cytoplasm] + L_Lactate [cytoplasm] | several | - | JEN1 | -
maltose transport in via proton symport | H [extracellular] + Maltose [extracellular] → H [cytoplasm] + Maltose [cytoplasm] | several | - | MAL11 or MAL31 or MPH2 or MPH3 | -
L malate reversible transport via proton symport | H [extracellular] + L_Malate [extracellular] ⇌ H [cytoplasm] + L_Malate [cytoplasm] | several | - | - | -
alpha ketoglutaratemalate transporter | 2_Oxoglutarate [cytoplasm] + L_Malate [extracellular] ⇌ 2_Oxoglutarate [extracellular] + L_Malate [cytoplasm] | several | - | - | -
2 oxoglutarate reversible transport via symport | 2_Oxoglutarate [extracellular] + H [extracellular] ⇌ 2_Oxoglutarate [cytoplasm] + H [cytoplasm] | several | - | - | -
D mannose transport in via proton symport | H [extracellular] + D_Mannose [extracellular] → H [cytoplasm] + D_Mannose [cytoplasm] | several | - | HXT1 or HXT10 or HXT11 or HXT13 or HXT15 or HXT16 or HXT17 or HXT2 or HXT3 or HXT4 or HXT5 or HXT6 or HXT7 or HXT8 or HXT9 | -
melibiose transport in via symport | H [extracellular] + Melibiose [extracellular] → H [cytoplasm] + Melibiose [cytoplasm] | several | - | - | -
L methionine reversible transport via proton symport | H [extracellular] + L_Methionine [extracellular] ⇌ H [cytoplasm] + L_Methionine [cytoplasm] | several | - | GAP1 or AGP1 or GNP1 or BAP2 or BAP3 or MUP1 or MUP3 | -
Nicotinic acid transport | Nicotinate [extracellular] ⇌ Nicotinate [cytoplasm] | several | - | TNA1 | -
NADP transporter | NADP+ [cytoplasm] ⇌ NADP+ [extracellular] | several | - | - | -
N N bisformyl dityrosine transport extracellular | N N bisformyl dityrosine [cytoplasm] → N N bisformyl dityrosine [extracellular] | several | - | DTR1 | -
ammonia reversible transport | Ammonium [extracellular] ⇌ Ammonium [cytoplasm] | several | - | MEP1 or MEP2 or MEP3 | -
ammonia transport efflux cytosol to extracellular | Ammonium [cytoplasm] → Ammonium [extracellular] | several | - | ATO3 | -
nmntp | H [extracellular] + NMN [extracellular] → H [cytoplasm] + NMN [cytoplasm] | several | - | - | -
o2 transport diffusion | O2 [extracellular] ⇌ O2 [cytoplasm] | several | - | - | -
Oxaloacetate transport | Oxaloacetate [cytoplasm] ⇌ Oxaloacetate [extracellular] | several | 5.3.2.2 | - | -
Octadecanoate n C180 transport in via uniport | octadecanoate n C180 [extracellular] → octadecanoate n C180 [cytoplasm] | several | - | - | -
Octadecenoate n C181 transport in via uniport | octadecenoate n C181 [extracellular] → octadecenoate n C181 [cytoplasm] | several | - | - | -
Octadecynoate n C182 transport in via uniport | octadecadienoate n C182 [extracellular] → octadecadienoate n C182 [cytoplasm] | several | - | - | -
orntithine reversible transport in via proton symport | H [extracellular] + Ornithine [extracellular] ⇌ H [cytoplasm] + Ornithine [cytoplasm] | several | - | GAP1 or CAN1 | -
Phenylacetaldehyde transport extracellular | Phenylacetaldehyde [cytoplasm] ⇌ Phenylacetaldehyde [extracellular] | several | - | - | -
PAP reversible uniport | Adenosine 3 5 bisphosphate [extracellular] ⇌ Adenosine 3 5 bisphosphate [cytoplasm] | several | - | - | -
Phenethyl acetate transport extracellular | Phenethyl_acetate [cytoplasm] → Phenethyl_acetate [extracellular] | several | - | - | -
L phenylalanine reversible transport via proton symport | H [extracellular] + L_Phenylalanine [extracellular] ⇌ H [cytoplasm] + L_Phenylalanine [cytoplasm] | several | - | GAP1 or AGP1 or TAT2 or BAP2 or BAP3 | -
phosphate reversible transport via symport | H [extracellular] + Phosphate [extracellular] ⇌ H [cytoplasm] + Phosphate [cytoplasm] | several | - | PHO84 or PHO87 or PHO89 or PHO90 or PHO91 | -
Pantothenate reversible transport via proton symport | H [extracellular] + R Pantothenate [extracellular] ⇌ H [cytoplasm] + R Pantothenate [cytoplasm] | several | - | FEN2 | -
L proline reversible transport via proton symport | H [extracellular] + L_Proline [extracellular] ⇌ H [cytoplasm] + L_Proline [cytoplasm] | several | - | GAP1 or PUT4 | -
putrescine transport in via proton antiport irreversible | H [cytoplasm] + Putrescine [extracellular] → H [extracellular] + Putrescine [cytoplasm] | several | - | TPO4 or TPO1 | -
riboflavin transport in via proton symport | H [extracellular] + Riboflavin [extracellular] → H [cytoplasm] + Riboflavin [cytoplasm] | several | - | - | -
ribose transport in via proton symporter | H [extracellular] + D_Ribose [extracellular] → H [cytoplasm] + D_Ribose [cytoplasm] | several | - | - | -
D sorbitol transport via passive diffusion | D_Sorbitol [extracellular] ⇌ D_Sorbitol [cytoplasm] | several | - | - | -
L sorbitol transport via passive diffusion | L_Sorbitol [extracellular] ⇌ L_Sorbitol [cytoplasm] | several | - | - | -
L serine reversible transport via proton symport | H [extracellular] + L_Serine [extracellular] ⇌ H [cytoplasm] + L_Serine [cytoplasm] | several | - | AGP3 or AGP1 or GNP1 or GAP1 or DIP5 | -
sulfite transport efflux cytosol to extracellular | Sulfite [cytoplasm] → Sulfite [extracellular] | several | - | SSU1 | -
sulfate irreversible uniport | Sulfate [extracellular] → Sulfate [cytoplasm] | several | - | SUL1 or SUL2 or VSB1 | -
spermidine transport in via proton antiport | H [cytoplasm] + Spermidine [extracellular] → H [extracellular] + Spermidine [cytoplasm] | several | - | TPO4 or TPO1 | -
spermine transport via proton antiport irreversible | H [cytoplasm] + Spermine [extracellular] → H [extracellular] + Spermine [cytoplasm] | several | - | TPO1 or TPO3 or TPO4 or TPO2 | -
L sorbose reversible transport | L_Sorbose [extracellular] ⇌ L_Sorbose [cytoplasm] | several | - | - | -
succinate transport via proton symport | H [extracellular] + Succinate [extracellular] ⇌ H [cytoplasm] + Succinate [cytoplasm] | several | - | - | -
thymidine transport in via proton symport | H [extracellular] + Thymidine [extracellular] → H [cytoplasm] + Thymidine [cytoplasm] | several | - | - | -
Thiamine transport in via proton symport | H [extracellular] + Thiamin [extracellular] → H [cytoplasm] + Thiamin [cytoplasm] | several | - | THI7 or NRT1 or THI72 | -
L threonine reversible transport via proton symport | H [extracellular] + L_Threonine [extracellular] ⇌ H [cytoplasm] + L_Threonine [cytoplasm] | several | - | GAP1 or TAT1 or AGP1 or GNP1 | -
thymine reversible transport via proton antiport | H [extracellular] + Thymine [cytoplasm] ⇌ H [cytoplasm] + Thymine [extracellular] | several | - | - | -
trehalose transport in via proton symporter | H [extracellular] + Trehalose [extracellular] → H [cytoplasm] + Trehalose [cytoplasm] | several | - | - | -
L tryptophan reversible transport via proton symport | H [extracellular] + L_Tryptophan [extracellular] ⇌ H [cytoplasm] + L_Tryptophan [cytoplasm] | several | - | TAT1 or GAP1 or TAT2 or BAP2 or BAP3 | -
fatty acid transport | tetradecanoate n C140 [extracellular] ⇌ tetradecanoate n C140 [cytoplasm] | several | - | - | -
L tyrosine reversible transport via proton symport | H [extracellular] + L_Tyrosine [extracellular] ⇌ H [cytoplasm] + L_Tyrosine [cytoplasm] | several | - | TAT1 or GAP1 or AGP1 or BAP2 or TAT2 or BAP3 or AGP1 | -
uracil transport in via proton symport | H [extracellular] + Uracil [extracellular] → H [cytoplasm] + Uracil [cytoplasm] | several | - | FUR4 | -
urea reversible transport via proton symport 2 H | 2 H [extracellular] + Urea [extracellular] ⇌ 2 H [cytoplasm] + Urea [cytoplasm] | several | - | DUR3 | -
uridine transport in via proton symport | H [extracellular] + Uridine [extracellular] → H [cytoplasm] + Uridine [cytoplasm] | several | - | FUI1 or FUN26 | -
L valine reversible transport via proton symport | H [extracellular] + L_Valine [extracellular] ⇌ H [cytoplasm] + L_Valine [cytoplasm] | several | - | GAP1 or AGP1 or BAP3 or TAT1 or BAP2 | -
xanthine reversible transport | Xanthine [extracellular] ⇌ Xanthine [cytoplasm] | several | - | - | -
xanthosine transport in via proton symport | H [extracellular] + Xanthosine [extracellular] → H [cytoplasm] + Xanthosine [cytoplasm] | several | - | - | -
Xylitol transport via passive diffusion | Xylitol [extracellular] ⇌ Xylitol [cytoplasm] | several | - | - | -
D xylose reversible transport | D_Xylose [extracellular] ⇌ D_Xylose [cytoplasm] | several | - | - | -
zymosterol reversible transport | zymosterol [extracellular] ⇌ zymosterol [cytoplasm] | several | - | PDR11 or AUS1 | -
glycerol transport via channel | Glycerol [cytoplasm] ⇌ Glycerol [extracellular] | several | - | FPS1 | -
glycerol transport via symport | Glycerol [extracellular] + H [extracellular] → Glycerol [cytoplasm] + H [cytoplasm] | several | - | GUP1 or GUP2 | -
Pyruvate exchange diffusion | Pyruvate [cytoplasm] → Pyruvate [extracellular] | several | - | - | -
pyruvate transport in via proton symport | H [extracellular] + Pyruvate [extracellular] → H [cytoplasm] + Pyruvate [cytoplasm] | several | - | JEN1 | -